One subsystem of Model Exported from COBRA Toolbox (hongzhonglu/yeast_GEM_multi_omics_analysis), a genome-scale metabolic model of Saccharomyces cerevisiae S288C: 14 reactions and 20 genes.

reaction | equation | compartment | EC | gene rule | PMID
acetyl-CoA synthetase | acetate + ATP + CoA → acetyl-CoA + AMP + diphosphate | cytoplasm | - | ACS1 or ACS2 | -
aldehyde dehydrogenase (acetylaldehyde, NADP) | acetaldehyde + H2O + NADP(+) → acetate + 2 H+ + NADPH | cytoplasm | - | ALD5 or ALD4 | -
succinyl-CoA:acetate CoA transferase | acetate + succinyl-CoA ⇌ acetyl-CoA + succinate | cytoplasm | - | ACH1 | -
acetyl-CoA hydrolase | acetyl-CoA + H2O → acetate + CoA + H+ | cytoplasm | - | ACH1 | -
homocitrate synthase | 2-oxoglutarate + acetyl-CoA + H2O → CoA + H+ + homocitrate | cytoplasm | - | LYS21 or LYS20 | -
hydroxyacylglutathione hydrolase | (R)-S-lactoylglutathione + H2O → (R)-lactate + glutathione + H+ | cytoplasm | - | GLO4 | -
L-lactaldehyde:NADP+ 1-oxidoreductase | H+ + methylglyoxal + NADPH → (S)-lactaldehyde + NADP(+) | cytoplasm | - | GRE3 or GRE2 | -
lactaldehyde dehydrogenase | (S)-lactaldehyde + H2O + NAD → (S)-lactate + 2 H+ + NADH | cytoplasm | - | GRE2 | -
malic enzyme (NADP) | (S)-malate + NADP(+) → CO2 + NADPH + pyruvate | cytoplasm | - | MAE1 | -
(R)-2-hydroxyglutarate:pyruvate oxidoreductase | pyruvate + 2-hydroxyglutarate → (R)-lactate + 2-oxoglutarate | cytoplasm | - | DLD2 or DLD3 | -
(R)-lactate:ferricytochrome-c 2-oxidoreductase | (R)-lactate + 2 ferricytochrome c → 2 ferrocytochrome c + pyruvate | cytoplasm | - | (DLD1 and CYC7) or (DLD1 and CYC1) or (CYC7 and DLD3) or (DLD3 and CYC1) | -
pyruvate carboxylase | ATP + bicarbonate + pyruvate → ADP + H+ + oxaloacetate + phosphate | cytoplasm | - | PYC2 or PYC1 | -
hydroxyacylglutathione hydrolase | (R)-S-lactoylglutathione + H2O → (R)-lactate + glutathione + H+ | cytoplasm | - | GLO2 | -
lactoylglutathione lyase | glutathione + methylglyoxal → (R)-S-lactoylglutathione | cytoplasm | - | GLO1 | -

Subsystem: Pyruvate metabolism